KBase model GCF_000266905.1: Reactions with no subsystem (part 2 of 3)
Organism: Mycolicibacterium chubuense NBB4
268 reactions and 319 genes.

- NADPH + H+ + 5-methyl-trans-hex-2-enoyl-ACP -> NADP + 5-methyl-hexanoyl-ACP in the cytosol. 5-methyl-trans-hex-2-enoyl-ACP:NADP+ oxidoreductase (A-specific) (EC 1.3.1.0), encoded by MYCCH_RS25590 and MYCCH_RS20350 and MYCCH_RS07755.
- Malonyl-acyl-carrierprotein- + 5-methyl-hexanoyl-ACP -> CO2 + ACP + 7-methyl-3-oxo-octanoyl-ACP in the cytosol. 5-methyl-hexanoyl-ACP:malonyl-[acyl-carrier-protein] C-acyltransferase (decarboxylating) (EC 2.3.1.0), encoded by MYCCH_RS04815 and MYCCH_RS09585 and MYCCH_RS16035 and MYCCH_RS16040 and MYCCH_RS25185.
- NADPH + H+ + 7-methyl-3-oxo-octanoyl-ACP <-> NADP + 7-methyl-3-hydroxy-octanoyl-ACP in the cytosol. 7-methyl-3-oxo-octanoyl-ACP:NADP+ oxidoreductase (EC 1.1.1.0), encoded by MYCCH_RS04530 and MYCCH_RS17985 and MYCCH_RS14645 and MYCCH_RS18165 and MYCCH_RS16670 and MYCCH_RS08485 and MYCCH_RS19875 and MYCCH_RS26700 and MYCCH_RS22125 and MYCCH_RS14460 and MYCCH_RS21265 and MYCCH_RS17740 and MYCCH_RS05275 and MYCCH_RS23990 and MYCCH_RS12095 and MYCCH_RS08405 and MYCCH_RS17970 and MYCCH_RS29110 and MYCCH_RS25405 and MYCCH_RS28800 and MYCCH_RS25755 and MYCCH_RS25935 and MYCCH_RS01105.
- 7-methyl-3-hydroxy-octanoyl-ACP -> H2O + 7-methyl-trans-oct-2-enoyl-ACP in the cytosol. 7-methyl-3-hydroxy-octanoyl-ACP hydro-lyase (EC 4.2.1.0), no gene assigned.
- NADH + H+ + 7-methyl-trans-oct-2-enoyl-ACP -> NAD + 7-methyl-octanoyl-ACP in the cytosol. 7-methyl-trans-oct-2-enoyl-ACP:NAD+ oxidoreductase (A-specific) (EC 1.3.1.0), encoded by MYCCH_RS12100.
- Malonyl-acyl-carrierprotein- + 7-methyl-octanoyl-ACP -> CO2 + ACP + 9-methyl-3-oxo-decanoyl-ACP in the cytosol. 7-methyl-octanoyl-ACP:malonyl-[acyl-carrier-protein] C-acyltransferase (decarboxylating) (EC 2.3.1.0), encoded by MYCCH_RS04815 and MYCCH_RS09585 and MYCCH_RS16035 and MYCCH_RS16040 and MYCCH_RS25185.
- NADPH + H+ + 9-methyl-3-oxo-decanoyl-ACP <-> NADP + 9-methyl-3-hydroxy-decanoyl-ACP in the cytosol. 9-methyl-3-oxo-decanoyl-ACP:NADP+ oxidoreductase (EC 1.1.1.0), encoded by MYCCH_RS04530 and MYCCH_RS17985 and MYCCH_RS14645 and MYCCH_RS18165 and MYCCH_RS16670 and MYCCH_RS08485 and MYCCH_RS19875 and MYCCH_RS26700 and MYCCH_RS22125 and MYCCH_RS14460 and MYCCH_RS21265 and MYCCH_RS17740 and MYCCH_RS05275 and MYCCH_RS23990 and MYCCH_RS12095 and MYCCH_RS08405 and MYCCH_RS17970 and MYCCH_RS29110 and MYCCH_RS25405 and MYCCH_RS28800 and MYCCH_RS25755 and MYCCH_RS25935 and MYCCH_RS01105.
- 9-methyl-3-hydroxy-decanoyl-ACP -> H2O + 9-methyl-trans-dec-2-enoyl-ACP in the cytosol. 9-methyl-3-hydroxy-decanoyl-ACP hydro-lyase (EC 4.2.1.0), no gene assigned.
- NADH + H+ + 9-methyl-trans-dec-2-enoyl-ACP -> NAD + 9-methyl-decanoyl-ACP in the cytosol. 9-methyl-trans-dec-2-enoyl-ACP:NAD+ oxidoreductase (A-specific) (EC 1.3.1.0), encoded by MYCCH_RS12100.
- Malonyl-acyl-carrierprotein- + 9-methyl-decanoyl-ACP -> CO2 + ACP + 11-methyl-3-oxo-dodecanoyl-ACP in the cytosol. 9-methyl-decanoyl-ACP:malonyl-[acyl-carrier-protein] C-acyltransferase (decarboxylating) (EC 2.3.1.0), encoded by MYCCH_RS04815 and MYCCH_RS09585 and MYCCH_RS16035 and MYCCH_RS16040 and MYCCH_RS25185.
- NADPH + H+ + 11-methyl-3-oxo-dodecanoyl-ACP <-> NADP + 11-methyl-3-hydroxy-dodecanoyl-ACP in the cytosol. 11-methyl-3-oxo-dodecanoyl-ACP:NADP+ oxidoreductase (EC 1.1.1.0), encoded by MYCCH_RS04530 and MYCCH_RS17985 and MYCCH_RS14645 and MYCCH_RS18165 and MYCCH_RS16670 and MYCCH_RS08485 and MYCCH_RS19875 and MYCCH_RS26700 and MYCCH_RS22125 and MYCCH_RS14460 and MYCCH_RS21265 and MYCCH_RS17740 and MYCCH_RS05275 and MYCCH_RS23990 and MYCCH_RS12095 and MYCCH_RS08405 and MYCCH_RS17970 and MYCCH_RS29110 and MYCCH_RS25405 and MYCCH_RS28800 and MYCCH_RS25755 and MYCCH_RS25935 and MYCCH_RS01105.
- 11-methyl-3-hydroxy-dodecanoyl-ACP -> H2O + 11-methyl-trans-dodec-2-enoyl-ACP in the cytosol. 11-methyl-3-hydroxy-dodecanoyl-ACP hydro-lyase (EC 4.2.1.0), no gene assigned.
- NADH + H+ + 11-methyl-trans-dodec-2-enoyl-ACP -> NAD + 11-methyl-dodecanoyl-ACP in the cytosol. 11-methyl-trans-dodec-2-enoyl-ACP:NAD+ oxidoreductase (A-specific) (EC 1.3.1.0), encoded by MYCCH_RS12100.
- Malonyl-acyl-carrierprotein- + 11-methyl-dodecanoyl-ACP -> CO2 + ACP + 13-methyl-3-oxo-tetra-decanoyl-ACP in the cytosol. 11-methyl-dodecanoyl-ACP:malonyl-[acyl-carrier-protein] C-acyltransferase (decarboxylating) (EC 2.3.1.0), encoded by MYCCH_RS04815 and MYCCH_RS09585 and MYCCH_RS16035 and MYCCH_RS16040 and MYCCH_RS25185.
- NADPH + H+ + 13-methyl-3-oxo-tetra-decanoyl-ACP <-> NADP + 13-methyl-3-hydroxy-tetra-decanoyl-ACP in the cytosol. 13-methyl-3-oxo-tetra-decanoyl-ACP:NADP+ oxidoreductase (EC 1.1.1.0), encoded by MYCCH_RS04530 and MYCCH_RS17985 and MYCCH_RS14645 and MYCCH_RS16670 and MYCCH_RS18165 and MYCCH_RS08485 and MYCCH_RS19875 and MYCCH_RS26700 and MYCCH_RS14460 and MYCCH_RS22125 and MYCCH_RS21265 and MYCCH_RS17740 and MYCCH_RS05275 and MYCCH_RS12095 and MYCCH_RS23990 and MYCCH_RS08405 and MYCCH_RS17970 and MYCCH_RS29110 and MYCCH_RS25405 and MYCCH_RS28800 and MYCCH_RS25755 and MYCCH_RS25935 and MYCCH_RS01105.
- 13-methyl-3-hydroxy-tetra-decanoyl-ACP -> H2O + 13-methyl-trans-tetra-dec-2-enoyl-ACP in the cytosol. 13-methyl-3-hydroxy-tetra-decanoyl-ACP hydro-lyase (EC 4.2.1.0), no gene assigned.
- NADH + H+ + 13-methyl-trans-tetra-dec-2-enoyl-ACP -> NAD + 13-methyl-tetra-decanoyl-ACP in the cytosol. 13-methyl-trans-tetra-dec-2-enoyl-ACP:NAD+ oxidoreductase (A-specific) (EC 1.3.1.0), encoded by MYCCH_RS12100.
- Malonyl-acyl-carrierprotein- + 13-methyl-tetra-decanoyl-ACP -> CO2 + ACP + 15-methyl-3-oxo-hexa-decanoyl-ACP in the cytosol. 13-methyl-tetra-decanoyl-ACP:malonyl-[acyl-carrier-protein] C-acyltransferase (decarboxylating) (EC 2.3.1.0), encoded by MYCCH_RS04815 and MYCCH_RS09585 and MYCCH_RS16035 and MYCCH_RS16040 and MYCCH_RS25185.
- NADPH + H+ + 15-methyl-3-oxo-hexa-decanoyl-ACP <-> NADP + 15-methyl-3-hydroxy-hexa-decanoyl-ACP in the cytosol. 15-methyl-3-oxo-hexa-decanoyl-ACP:NADP+ oxidoreductase (EC 1.1.1.0), encoded by MYCCH_RS04530 and MYCCH_RS17985 and MYCCH_RS14645 and MYCCH_RS18165 and MYCCH_RS16670 and MYCCH_RS08485 and MYCCH_RS19875 and MYCCH_RS26700 and MYCCH_RS22125 and MYCCH_RS14460 and MYCCH_RS21265 and MYCCH_RS17740 and MYCCH_RS05275 and MYCCH_RS23990 and MYCCH_RS12095 and MYCCH_RS08405 and MYCCH_RS17970 and MYCCH_RS29110 and MYCCH_RS25405 and MYCCH_RS28800 and MYCCH_RS25755 and MYCCH_RS25935 and MYCCH_RS01105.
- 15-methyl-3-hydroxy-hexa-decanoyl-ACP -> H2O + 15-methyl-trans-hexa-dec-2-enoyl-ACP in the cytosol. 15-methyl-3-hydroxy-hexa-decanoyl-ACP hydro-lyase (EC 4.2.1.0), no gene assigned.
- NADPH + H+ + 15-methyl-trans-hexa-dec-2-enoyl-ACP -> NADP + 15-methyl-hexa-decanoyl-ACP in the cytosol. 15-methyl-trans-hexa-dec-2-enoyl-ACP:NADP+ oxidoreductase (A-specific) (EC 1.3.1.0), encoded by MYCCH_RS07755 and MYCCH_RS20350 and MYCCH_RS25590.
- NADH + H+ + 15-methyl-trans-hexa-dec-2-enoyl-ACP -> NAD + 15-methyl-hexa-decanoyl-ACP in the cytosol. 15-methyl-trans-hexa-dec-2-enoyl-ACP:NAD+ oxidoreductase (A-specific) (EC 1.3.1.0), encoded by MYCCH_RS12100.
- NADPH + H+ + 13-methyl-trans-tetra-dec-2-enoyl-ACP -> NADP + 13-methyl-tetra-decanoyl-ACP in the cytosol. 13-methyl-trans-tetra-dec-2-enoyl-ACP:NADP+ oxidoreductase (A-specific) (EC 1.3.1.0), encoded by MYCCH_RS07755 and MYCCH_RS20350 and MYCCH_RS25590.
- NADPH + H+ + 11-methyl-trans-dodec-2-enoyl-ACP -> NADP + 11-methyl-dodecanoyl-ACP in the cytosol. 11-methyl-trans-dodec-2-enoyl-ACP:NADP+ oxidoreductase (A-specific) (EC 1.3.1.0), encoded by MYCCH_RS07755 and MYCCH_RS20350 and MYCCH_RS25590.
- NADPH + H+ + 9-methyl-trans-dec-2-enoyl-ACP -> NADP + 9-methyl-decanoyl-ACP in the cytosol. 9-methyl-trans-dec-2-enoyl-ACP:NADP+ oxidoreductase (A-specific) (EC 1.3.1.0), encoded by MYCCH_RS25590 and MYCCH_RS20350 and MYCCH_RS07755.
- NADPH + H+ + 7-methyl-trans-oct-2-enoyl-ACP -> NADP + 7-methyl-octanoyl-ACP in the cytosol. 7-methyl-trans-oct-2-enoyl-ACP:NADP+ oxidoreductase (A-specific) (EC 1.3.1.0), encoded by MYCCH_RS25590 and MYCCH_RS20350 and MYCCH_RS07755.
- NADH + H+ + 5-methyl-trans-hex-2-enoyl-ACP -> NAD + 5-methyl-hexanoyl-ACP in the cytosol. 5-methyl-trans-hex-2-enoyl-ACP:NAD+ oxidoreductase (A-specific) (EC 1.3.1.0), encoded by MYCCH_RS12100.
- NADPH + H+ + 4-methyl-3-oxo-pentanoyl-ACP <-> NADP + 4-methyl-3-hydroxy-pentanoyl-ACP in the cytosol. 4-methyl-3-oxo-pentanoyl-ACP:NADP+ oxidoreductase (EC 1.1.1.0), encoded by MYCCH_RS04530 and MYCCH_RS17985 and MYCCH_RS14645 and MYCCH_RS18165 and MYCCH_RS16670 and MYCCH_RS08485 and MYCCH_RS19875 and MYCCH_RS26700 and MYCCH_RS22125 and MYCCH_RS14460 and MYCCH_RS21265 and MYCCH_RS17740 and MYCCH_RS05275 and MYCCH_RS23990 and MYCCH_RS12095 and MYCCH_RS08405 and MYCCH_RS17970 and MYCCH_RS29110 and MYCCH_RS25405 and MYCCH_RS28800 and MYCCH_RS25755 and MYCCH_RS25935 and MYCCH_RS01105.
- NADPH + H+ + 4-methyl-3-oxo-hexanoyl-ACP <-> NADP + 4-methyl-3-hydroxy-hexanoyl-ACP in the cytosol. 4-methyl-3-oxo-hexanoyl-ACP:NADP+ oxidoreductase (EC 1.1.1.0), encoded by MYCCH_RS04530 and MYCCH_RS17985 and MYCCH_RS14645 and MYCCH_RS16670 and MYCCH_RS18165 and MYCCH_RS08485 and MYCCH_RS19875 and MYCCH_RS26700 and MYCCH_RS14460 and MYCCH_RS22125 and MYCCH_RS21265 and MYCCH_RS17740 and MYCCH_RS05275 and MYCCH_RS12095 and MYCCH_RS23990 and MYCCH_RS08405 and MYCCH_RS17970 and MYCCH_RS29110 and MYCCH_RS25405 and MYCCH_RS28800 and MYCCH_RS25755 and MYCCH_RS25935 and MYCCH_RS01105.
- 4-methyl-3-hydroxy-hexanoyl-ACP -> H2O + 4-methyl-trans-hex-2-enoyl-ACP in the cytosol. 4-methyl-3-hydroxy-hexanoyl-ACP hydro-lyase (EC 4.2.1.0), no gene assigned.
- NADPH + H+ + 4-methyl-trans-hex-2-enoyl-ACP -> NADP + 4-methyl-hexanoyl-ACP in the cytosol. 4-methyl-trans-hex-2-enoyl-ACP:NADP+ oxidoreductase (A-specific) (EC 1.3.1.0), encoded by MYCCH_RS25590 and MYCCH_RS20350 and MYCCH_RS07755.
- Malonyl-acyl-carrierprotein- + 4-methyl-hexanoyl-ACP -> CO2 + ACP + 6-methyl-3-oxo-octanoyl-ACP in the cytosol. 4-methyl-hexanoyl-ACP:malonyl-[acyl-carrier-protein] C-acyltransferase (decarboxylating) (EC 2.3.1.0), encoded by MYCCH_RS04815 and MYCCH_RS09585 and MYCCH_RS16035 and MYCCH_RS16040 and MYCCH_RS25185.
- NADPH + H+ + 6-methyl-3-oxo-octanoyl-ACP <-> NADP + 6-methyl-3-hydroxy-octanoyl-ACP in the cytosol. 6-methyl-3-oxo-octanoyl-ACP:NADP+ oxidoreductase (EC 1.1.1.0), encoded by MYCCH_RS04530 and MYCCH_RS17985 and MYCCH_RS14645 and MYCCH_RS16670 and MYCCH_RS18165 and MYCCH_RS08485 and MYCCH_RS19875 and MYCCH_RS26700 and MYCCH_RS14460 and MYCCH_RS22125 and MYCCH_RS21265 and MYCCH_RS17740 and MYCCH_RS05275 and MYCCH_RS12095 and MYCCH_RS23990 and MYCCH_RS08405 and MYCCH_RS17970 and MYCCH_RS29110 and MYCCH_RS25405 and MYCCH_RS28800 and MYCCH_RS25755 and MYCCH_RS25935 and MYCCH_RS01105.
- 6-methyl-3-hydroxy-octanoyl-ACP -> H2O + 6-methyl-trans-oct-2-enoyl-ACP in the cytosol. 6-methyl-3-hydroxy-octanoyl-ACP hydro-lyase (EC 4.2.1.0), no gene assigned.
- NADH + H+ + 6-methyl-trans-oct-2-enoyl-ACP -> NAD + 6-methyl-octanoyl-ACP in the cytosol. 6-methyl-trans-oct-2-enoyl-ACP:NAD+ oxidoreductase (A-specific) (EC 1.3.1.0), encoded by MYCCH_RS12100.
- Malonyl-acyl-carrierprotein- + 6-methyl-octanoyl-ACP -> CO2 + ACP + 8-methyl-3-oxo-decanoyl-ACP in the cytosol. 6-methyl-octanoyl-ACP:malonyl-[acyl-carrier-protein] C-acyltransferase (decarboxylating) (EC 2.3.1.0), encoded by MYCCH_RS04815 and MYCCH_RS09585 and MYCCH_RS16035 and MYCCH_RS16040 and MYCCH_RS25185.
- NADPH + H+ + 8-methyl-3-oxo-decanoyl-ACP <-> NADP + 8-methyl-3-hydroxy-decanoyl-ACP in the cytosol. 8-methyl-3-oxo-decanoyl-ACP:NADP+ oxidoreductase (EC 1.1.1.0), encoded by MYCCH_RS04530 and MYCCH_RS17985 and MYCCH_RS14645 and MYCCH_RS18165 and MYCCH_RS16670 and MYCCH_RS08485 and MYCCH_RS19875 and MYCCH_RS26700 and MYCCH_RS22125 and MYCCH_RS14460 and MYCCH_RS21265 and MYCCH_RS17740 and MYCCH_RS05275 and MYCCH_RS23990 and MYCCH_RS12095 and MYCCH_RS08405 and MYCCH_RS17970 and MYCCH_RS29110 and MYCCH_RS25405 and MYCCH_RS28800 and MYCCH_RS25755 and MYCCH_RS25935 and MYCCH_RS01105.
- 8-methyl-3-hydroxy-decanoyl-ACP -> H2O + 8-methyl-trans-dec-2-enoyl-ACP in the cytosol. 8-methyl-3-hydroxy-decanoyl-ACP hydro-lyase (EC 4.2.1.0), no gene assigned.
- NADH + H+ + 8-methyl-trans-dec-2-enoyl-ACP -> NAD + 8-methyl-decanoyl-ACP in the cytosol. 8-methyl-trans-dec-2-enoyl-ACP:NAD+ oxidoreductase (A-specific) (EC 1.3.1.0), encoded by MYCCH_RS12100.
- Malonyl-acyl-carrierprotein- + 8-methyl-decanoyl-ACP -> CO2 + ACP + 10-methyl-3-oxo-dodecanoyl-ACP in the cytosol. 8-methyl-decanoyl-ACP:malonyl-[acyl-carrier-protein] C-acyltransferase (decarboxylating) (EC 2.3.1.0), encoded by MYCCH_RS04815 and MYCCH_RS09585 and MYCCH_RS16035 and MYCCH_RS16040 and MYCCH_RS25185.
- NADPH + H+ + 10-methyl-3-oxo-dodecanoyl-ACP <-> NADP + 10-methyl-3-hydroxy-dodecanoyl-ACP in the cytosol. 10-methyl-3-oxo-dodecanoyl-ACP:NADP+ oxidoreductase (EC 1.1.1.0), encoded by MYCCH_RS04530 and MYCCH_RS17985 and MYCCH_RS14645 and MYCCH_RS18165 and MYCCH_RS16670 and MYCCH_RS08485 and MYCCH_RS19875 and MYCCH_RS26700 and MYCCH_RS22125 and MYCCH_RS14460 and MYCCH_RS21265 and MYCCH_RS17740 and MYCCH_RS05275 and MYCCH_RS23990 and MYCCH_RS12095 and MYCCH_RS08405 and MYCCH_RS17970 and MYCCH_RS29110 and MYCCH_RS25405 and MYCCH_RS28800 and MYCCH_RS25755 and MYCCH_RS25935 and MYCCH_RS01105.
- 10-methyl-3-hydroxy-dodecanoyl-ACP -> H2O + 10-methyl-trans-dodec-2-enoyl-ACP in the cytosol. 10-methyl-3-hydroxy-dodecanoyl-ACP hydro-lyase (EC 4.2.1.0), no gene assigned.
- NADPH + H+ + 10-methyl-trans-dodec-2-enoyl-ACP -> NADP + 10-methyl-dodecanoyl-ACP in the cytosol. 10-methyl-trans-dodec-2-enoyl-ACP:NADP+ oxidoreductase (A-specific) (EC 1.3.1.0), encoded by MYCCH_RS07755 and MYCCH_RS20350 and MYCCH_RS25590.
- Malonyl-acyl-carrierprotein- + 10-methyl-dodecanoyl-ACP -> CO2 + ACP + 12-methyl-3-oxo-tetra-decanoyl-ACP in the cytosol. 10-methyl-dodecanoyl-ACP:malonyl-[acyl-carrier-protein] C-acyltransferase (decarboxylating) (EC 2.3.1.0), encoded by MYCCH_RS04815 and MYCCH_RS09585 and MYCCH_RS16035 and MYCCH_RS16040 and MYCCH_RS25185.
- NADPH + H+ + 12-methyl-3-oxo-tetra-decanoyl-ACP <-> NADP + 12-methyl-3-hydroxy-tetra-decanoyl-ACP in the cytosol. 12-methyl-3-oxo-tetra-decanoyl-ACP:NADP+ oxidoreductase (EC 1.1.1.0), encoded by MYCCH_RS04530 and MYCCH_RS17985 and MYCCH_RS14645 and MYCCH_RS18165 and MYCCH_RS16670 and MYCCH_RS08485 and MYCCH_RS19875 and MYCCH_RS26700 and MYCCH_RS22125 and MYCCH_RS14460 and MYCCH_RS21265 and MYCCH_RS17740 and MYCCH_RS05275 and MYCCH_RS23990 and MYCCH_RS12095 and MYCCH_RS08405 and MYCCH_RS17970 and MYCCH_RS29110 and MYCCH_RS25405 and MYCCH_RS28800 and MYCCH_RS25755 and MYCCH_RS25935 and MYCCH_RS01105.
- 12-methyl-3-hydroxy-tetra-decanoyl-ACP -> H2O + 12-methyl-trans-tetra-dec-2-enoyl-ACP in the cytosol. 12-methyl-3-hydroxy-tetra-decanoyl-ACP hydro-lyase (EC 4.2.1.0), no gene assigned.
- NADH + H+ + 12-methyl-trans-tetra-dec-2-enoyl-ACP -> NAD + 12-methyl-tetra-decanoyl-ACP in the cytosol. 12-methyl-trans-tetra-dec-2-enoyl-ACP:NAD+ oxidoreductase (A-specific) (EC 1.3.1.0), encoded by MYCCH_RS12100.
- Malonyl-acyl-carrierprotein- + 12-methyl-tetra-decanoyl-ACP -> CO2 + ACP + 14-methyl-3-oxo-hexa-decanoyl-ACP in the cytosol. 12-methyl-tetra-decanoyl-ACP:malonyl-[acyl-carrier-protein] C-acyltransferase (decarboxylating) (EC 2.3.1.0), encoded by MYCCH_RS04815 and MYCCH_RS09585 and MYCCH_RS16035 and MYCCH_RS16040 and MYCCH_RS25185.
- NADPH + H+ + 14-methyl-3-oxo-hexa-decanoyl-ACP <-> NADP + 14-methyl-3-hydroxy-hexa-decanoyl-ACP in the cytosol. 14-methyl-3-oxo-hexa-decanoyl-ACP:NADP+ oxidoreductase (EC 1.1.1.0), encoded by MYCCH_RS04530 and MYCCH_RS17985 and MYCCH_RS14645 and MYCCH_RS18165 and MYCCH_RS16670 and MYCCH_RS08485 and MYCCH_RS19875 and MYCCH_RS26700 and MYCCH_RS22125 and MYCCH_RS14460 and MYCCH_RS21265 and MYCCH_RS17740 and MYCCH_RS05275 and MYCCH_RS23990 and MYCCH_RS12095 and MYCCH_RS08405 and MYCCH_RS17970 and MYCCH_RS29110 and MYCCH_RS25405 and MYCCH_RS28800 and MYCCH_RS25755 and MYCCH_RS25935 and MYCCH_RS01105.
- 14-methyl-3-hydroxy-hexa-decanoyl-ACP -> H2O + 14-methyl-trans-hexa-dec-2-enoyl-ACP in the cytosol. 14-methyl-3-hydroxy-hexa-decanoyl-ACP hydro-lyase (EC 4.2.1.0), no gene assigned.
- NADPH + H+ + 14-methyl-trans-hexa-dec-2-enoyl-ACP -> NADP + 14-methyl-hexa-decanoyl-ACP in the cytosol. 14-methyl-trans-hexa-dec-2-enoyl-ACP:NADP+ oxidoreductase (A-specific) (EC 1.3.1.0), encoded by MYCCH_RS25590 and MYCCH_RS20350 and MYCCH_RS07755.
- NADH + H+ + 14-methyl-trans-hexa-dec-2-enoyl-ACP -> NAD + 14-methyl-hexa-decanoyl-ACP in the cytosol. 14-methyl-trans-hexa-dec-2-enoyl-ACP:NAD+ oxidoreductase (A-specific) (EC 1.3.1.0), encoded by MYCCH_RS12100.
- NADPH + H+ + 12-methyl-trans-tetra-dec-2-enoyl-ACP -> NADP + 12-methyl-tetra-decanoyl-ACP in the cytosol. 12-methyl-trans-tetra-dec-2-enoyl-ACP:NADP+ oxidoreductase (A-specific) (EC 1.3.1.0), encoded by MYCCH_RS25590 and MYCCH_RS20350 and MYCCH_RS07755.
- NADH + H+ + 10-methyl-trans-dodec-2-enoyl-ACP -> NAD + 10-methyl-dodecanoyl-ACP in the cytosol. 10-methyl-trans-dodec-2-enoyl-ACP:NAD+ oxidoreductase (A-specific) (EC 1.3.1.0), encoded by MYCCH_RS12100.
- NADPH + H+ + 8-methyl-trans-dec-2-enoyl-ACP -> NADP + 8-methyl-decanoyl-ACP in the cytosol. 8-methyl-trans-dec-2-enoyl-ACP:NADP+ oxidoreductase (A-specific) (EC 1.3.1.0), encoded by MYCCH_RS07755 and MYCCH_RS20350 and MYCCH_RS25590.
- NADPH + H+ + 6-methyl-trans-oct-2-enoyl-ACP -> NADP + 6-methyl-octanoyl-ACP in the cytosol. 6-methyl-trans-oct-2-enoyl-ACP:NADP+ oxidoreductase (A-specific) (EC 1.3.1.0), encoded by MYCCH_RS07755 and MYCCH_RS20350 and MYCCH_RS25590.
- NADH + H+ + 4-methyl-trans-hex-2-enoyl-ACP -> NAD + 4-methyl-hexanoyl-ACP in the cytosol. 4-methyl-trans-hex-2-enoyl-ACP:NAD+ oxidoreductase (A-specific) (EC 1.3.1.0), encoded by MYCCH_RS12100.
- Citrate <-> Isocitrate in the cytosol. citrate hydroxymutase (EC 4.2.1.3), encoded by MYCCH_RS12060.
- NAD + (S,S)-2,3-Butanediol <-> NADH + H+ + (S)-Acetoin in the cytosol. (S,S)-Butane-2,3-diol:NAD+ oxidoreductase, encoded by MYCCH_RS02775.
- -> DNA replication in the cytosol. DNA replication, encoded by MYCCH_RS09295 and MYCCH_RS12240 and MYCCH_RS00035 and MYCCH_RS20905 and MYCCH_RS16640 and MYCCH_RS25870 and MYCCH_RS08000 and MYCCH_RS23825 and MYCCH_RS12960 and MYCCH_RS23885 and MYCCH_RS00030 and MYCCH_RS00005 and MYCCH_RS00010 and MYCCH_RS23265 and MYCCH_RS08625 and MYCCH_RS12965 and MYCCH_RS01545 and MYCCH_RS11785 and MYCCH_RS08945 and MYCCH_RS17160 and MYCCH_RS16345 and MYCCH_RS23255.
- Isopentenyldiphosphate + all-trans-Heptaprenyl diphosphate -> PPi + H+ + Farnesylfarnesylgeraniol in the cytosol. rxn12008 (EC 2.5.1.-), encoded by MYCCH_RS03465.
- Isopentenyldiphosphate + Farnesylfarnesylgeraniol -> PPi + H+ + Solanesyl diphosphate in the cytosol. (E)-octaprenyl-diphosphate:isopentenyl-diphosphate octaprenyltranstransferase (EC 2.5.1.-, 2.5.1.84, 2.5.1.85), encoded by MYCCH_RS03465.
- H2O + gly-asp-L <-> Glycine + L-Aspartate in the cytosol. aminopeptidase (EC 3.4.13.18), encoded by (MYCCH_RS04790 and MYCCH_RS02895 and MYCCH_RS09850) or MYCCH_RS15735 or MYCCH_RS11680 or MYCCH_RS17095.
- H2O + Gly-Phe <-> Glycine + L-Phenylalanine in the cytosol. Gly-Phe aminopeptidase (EC 3.4.11.2), encoded by (MYCCH_RS04790 and MYCCH_RS02895 and MYCCH_RS09850) or MYCCH_RS15735 or MYCCH_RS11680 or MYCCH_RS17095.
- H2O + L-alanylglycine <-> Glycine + L-Alanine in the cytosol. aminopeptidase (EC 3.4.13.18), encoded by (MYCCH_RS04790 and MYCCH_RS02895 and MYCCH_RS09850) or MYCCH_RS15735 or MYCCH_RS11680 or MYCCH_RS17095.
- H2O + Gly-Tyr <-> Glycine + L-Tyrosine in the cytosol. Gly-Try aminopeptidase (EC 3.4.11.2), encoded by (MYCCH_RS04790 and MYCCH_RS02895 and MYCCH_RS09850) or MYCCH_RS15735 or MYCCH_RS11680 or MYCCH_RS17095.
- H2O + Gly-Gln <-> Glycine + L-Glutamine in the cytosol. aminopeptidase (EC 3.4.13.18), encoded by (MYCCH_RS04790 and MYCCH_RS02895 and MYCCH_RS09850) or MYCCH_RS15735 or MYCCH_RS11680 or MYCCH_RS17095.
- H2O + Gly-Cys <-> Glycine + L-Cysteine in the cytosol. Gly-Cys aminopeptidase (EC 3.4.11.2), encoded by (MYCCH_RS04790 and MYCCH_RS02895 and MYCCH_RS09850) or MYCCH_RS15735 or MYCCH_RS11680 or MYCCH_RS17095.
- H2O + gly-glu-L <-> L-Glutamate + Glycine in the cytosol. methionyl aminopeptidase, encoded by (MYCCH_RS04790 and MYCCH_RS02895 and MYCCH_RS09850) or MYCCH_RS15735 or MYCCH_RS11680 or MYCCH_RS17095.
- ATP + L-Glutamate + 10-Formyltetrahydrofolate -> ADP + Phosphate + H+ + 10-Formyl-THF-L-glutamate in the cytosol. 10-Formyltetrahydrofolate:L-glutamate ligase (ADP-forming) (EC 6.3.2.12, 6.3.2.17), encoded by MYCCH_RS16845.
- H2O + ala-L-glu-L <-> L-Glutamate + L-Alanine in the cytosol. methionyl aminopeptidase, encoded by (MYCCH_RS04790 and MYCCH_RS02895 and MYCCH_RS09850) or MYCCH_RS15735 or MYCCH_RS11680 or MYCCH_RS17095.
- 2-Oxoglutarate + 4-Hydroxy-L-glutamate <-> L-Glutamate + 4-Hydroxy-2-oxoglutarate in the cytosol. 4-Hydroxy-L-glutamate:2-oxoglutarate aminotransferase (EC 2.6.1.23), encoded by MYCCH_RS01915 and MYCCH_RS13090.
- L-Glutamate + H+ + L-3-Cyanoalanine -> H2O + CO2 + gamma-Glutamyl-3-aminopropiononitrile in the cytosol. gamma-glutamyltranspeptidase family protein (EC 2.3.2.2), encoded by MYCCH_RS22090.
- H2O + 2 ATP + 2 L-Glutamine + Hydrogenobyrinate <-> 2 ADP + PPi + 2 L-Glutamate + H+ + Hydrogenobyrinate diamide in the cytosol. Hydrogenobyrinate  <=> Hydrogenobyrinate a,c diamide, encoded by MYCCH_RS26255.
- H2O + ala-L-Thr-L <-> L-Alanine + L-Threonine in the cytosol. methionyl aminopeptidase, encoded by (MYCCH_RS04790 and MYCCH_RS02895 and MYCCH_RS09850) or MYCCH_RS15735 or MYCCH_RS11680 or MYCCH_RS17095.
- H2O + Ala-Gln <-> L-Alanine + L-Glutamine in the cytosol. aminopeptidase (EC 3.4.13.18), encoded by (MYCCH_RS04790 and MYCCH_RS02895 and MYCCH_RS09850) or MYCCH_RS15735 or MYCCH_RS11680 or MYCCH_RS17095.
- H2O + ala-L-asp-L <-> L-Alanine + L-Aspartate in the cytosol. aminopeptidase (EC 3.4.13.18), encoded by (MYCCH_RS04790 and MYCCH_RS02895 and MYCCH_RS09850) or MYCCH_RS15735 or MYCCH_RS11680 or MYCCH_RS17095.
- H2O + Ala-His <-> L-Alanine + L-Histidine in the cytosol. aminopeptidase (EC 3.4.13.18), encoded by (MYCCH_RS04790 and MYCCH_RS02895 and MYCCH_RS09850) or MYCCH_RS15735 or MYCCH_RS11680 or MYCCH_RS17095.
- H2O + H+ + met-L-ala-L <-> L-Alanine + L-Methionine in the cytosol. methionyl aminopeptidase, encoded by (MYCCH_RS04790 and MYCCH_RS02895 and MYCCH_RS09850) or MYCCH_RS15735 or MYCCH_RS11680 or MYCCH_RS17095.
- H2O + Gly-Met <-> Glycine + L-Methionine in the cytosol. aminopeptidase (EC 3.4.13.18), encoded by (MYCCH_RS04790 and MYCCH_RS02895 and MYCCH_RS09850) or MYCCH_RS15735 or MYCCH_RS11680 or MYCCH_RS17095.
- H2O + Gly-Leu <-> Glycine + L-Leucine in the cytosol. Gly-Leu aminopeptidase (EC 3.4.11.2), encoded by (MYCCH_RS04790 and MYCCH_RS02895 and MYCCH_RS09850) or MYCCH_RS15735 or MYCCH_RS11680 or MYCCH_RS17095.
- H2O + gly-asn-L <-> Glycine + L-Asparagine in the cytosol. methionyl aminopeptidase, encoded by (MYCCH_RS04790 and MYCCH_RS02895 and MYCCH_RS09850) or MYCCH_RS15735 or MYCCH_RS11680 or MYCCH_RS17095.
- 24 UDP-glucose + Isopentadecanoyllipoteichoic acid (n=24), linked, unsubstituted <-> 24 UDP + Isopentadecanoyllipoteichoic acid (n=24), linked, glucose substituted in the cytosol. isopentadecanoyl-lipoteichoic acid synthesis (n=24), linked, glucose substituted (EC 2.4.1.52), encoded by MYCCH_RS15615.
- NADPH + H+ + 14-methyl-trans-pentadec-2-enoyl-ACP -> NADP + 14-methyl-pentadecanoyl-ACP in the cytosol. 14-methyl-trans-pentadec-2-enoyl-ACP:NADP+ oxidoreductase (A-specific) (EC 1.3.1.0), encoded by MYCCH_RS07755 and MYCCH_RS20350 and MYCCH_RS25590.
- NADPH + H+ + 10-methyl-trans-undec-2-enoyl-ACP -> NADP + 10-methyl-undecanoyl-ACP in the cytosol. 10-methyl-trans-undec-2-enoyl-ACP:NADP+ oxidoreductase (A-specific) (EC 1.3.1.0), encoded by MYCCH_RS07755 and MYCCH_RS20350 and MYCCH_RS25590.
- Malonyl-acyl-carrierprotein- + 10-methyl-undecanoyl-ACP -> CO2 + ACP + 12-methyl-3-oxo-tridecanoyl-ACP in the cytosol. 10-methyl-undecanoyl-ACP:malonyl-[acyl-carrier-protein] C-acyltransferase (decarboxylating) (EC 2.3.1.0), encoded by MYCCH_RS04815 and MYCCH_RS09585 and MYCCH_RS16035 and MYCCH_RS16040 and MYCCH_RS25185.
- NADPH + H+ + 12-methyl-3-oxo-tridecanoyl-ACP <-> NADP + 12-methyl-3-hydroxy-tridecanoyl-ACP in the cytosol. 12-methyl-3-oxo-tridecanoyl-ACP:NADP+ oxidoreductase (EC 1.1.1.0), encoded by MYCCH_RS04530 and MYCCH_RS17985 and MYCCH_RS14645 and MYCCH_RS18165 and MYCCH_RS16670 and MYCCH_RS08485 and MYCCH_RS19875 and MYCCH_RS26700 and MYCCH_RS22125 and MYCCH_RS14460 and MYCCH_RS21265 and MYCCH_RS17740 and MYCCH_RS05275 and MYCCH_RS23990 and MYCCH_RS12095 and MYCCH_RS08405 and MYCCH_RS17970 and MYCCH_RS29110 and MYCCH_RS25405 and MYCCH_RS28800 and MYCCH_RS25755 and MYCCH_RS25935 and MYCCH_RS01105.
- NAD + TTP <-> NADP + H+ + dTDP in the cytosol. NAD kinase (dTTP) (EC 2.7.1.23), encoded by MYCCH_RS12915.
- 24 UDP-N-acetylglucosamine + Palmitoyllipoteichoic acid (n=24), linked, unsubstituted <-> 24 UDP + Palmitoyllipoteichoic acid (n=24), linked, N-acetyl-D-glucosamine in the cytosol. palmitoyl-lipoteichoic acid synthesis (n=24), linked, N-acetylglucosamine substituted (EC 2.7.8.-), encoded by MYCCH_RS18515.
- H2O + gly-pro-L -> Glycine + L-Proline in the cytosol. methionyl aminopeptidase, encoded by (MYCCH_RS04790 and MYCCH_RS02895 and MYCCH_RS09850) or MYCCH_RS15735 or MYCCH_RS11680 or MYCCH_RS17095.
- O2 + 2 2-Methylbutyryl-CoA -> 2 H2O + 2 Tiglyl-CoA in the cytosol. (S)-2-methylbutanoyl-CoA:oxygen 2,3-oxidoreductase (EC 1.3.99.2), encoded by (MYCCH_RS22365 and MYCCH_RS00950 and MYCCH_RS00490 and MYCCH_RS17875 and MYCCH_RS17855 and MYCCH_RS22820 and MYCCH_RS01560 and MYCCH_RS21225 and MYCCH_RS19590 and MYCCH_RS17830 and MYCCH_RS12755 and MYCCH_RS01530 and MYCCH_RS11425 and MYCCH_RS16665 and MYCCH_RS00975 and MYCCH_RS18405 and MYCCH_RS07605 and MYCCH_RS04850) or (MYCCH_RS05250 and MYCCH_RS10455 and MYCCH_RS09470 and MYCCH_RS28255 and MYCCH_RS27315 and MYCCH_RS17915 and MYCCH_RS25335 and MYCCH_RS09465 and MYCCH_RS22815 and MYCCH_RS03810 and MYCCH_RS08415 and MYCCH_RS06485 and MYCCH_RS28815 and MYCCH_RS22825 and MYCCH_RS08400).
- ATP + CoA + fa4 -> PPi + AMP + fa4coa in the cytosol. FACOAL150(anteiso) (EC 6.2.1.3), encoded by MYCCH_RS05920 and MYCCH_RS14480 and MYCCH_RS00570 and MYCCH_RS22415 and MYCCH_RS13500 and MYCCH_RS17225 and MYCCH_RS15955 and MYCCH_RS19185 and MYCCH_RS21290 and MYCCH_RS28260 and MYCCH_RS14560 and MYCCH_RS17470 and MYCCH_RS14265 and MYCCH_RS21695 and MYCCH_RS15610 and MYCCH_RS20545 and MYCCH_RS15860 and MYCCH_RS07745 and MYCCH_RS28825 and MYCCH_RS19245 and MYCCH_RS08570 and MYCCH_RS01150 and MYCCH_RS22375 and MYCCH_RS03290 and MYCCH_RS08435 and MYCCH_RS13490 and MYCCH_RS21280 and MYCCH_RS22810 and MYCCH_RS27740 and MYCCH_RS17460 and MYCCH_RS08440 and MYCCH_RS14230 and MYCCH_RS17955 and MYCCH_RS00920 and MYCCH_RS08125 and MYCCH_RS01075 and MYCCH_RS28745 and MYCCH_RS28335 and MYCCH_RS03770 and MYCCH_RS22370 and MYCCH_RS08430 and MYCCH_RS11290 and MYCCH_RS17220 and MYCCH_RS18540 and MYCCH_RS22610 and MYCCH_RS00995 and MYCCH_RS01550 and MYCCH_RS18170 and MYCCH_RS08505 and MYCCH_RS01810.